Phenylpropanoid biosynthesis in Aspergillus
Subsystem of OtherAsp_10_50_loc (panAsp-GEM), a genome-scale metabolic model of Aspergillus. It holds 15 reactions and 4 genes.

1. L-phenylalanine ammonia-lyase (trans-cinnamate-forming), EC 4.3.1.24, 4.3.1.25
   L-Phenylalanine <=> Ammonia + trans-Cinnamate  (cytoplasm)
   Genes: cluster_4822
   Note: Included by getKEGGModelForOrganism (using HMMs)

2. trans-Cinnamate:CoA ligase (AMP-forming), EC 6.2.1.12
   ATP + CoA + trans-Cinnamate <=> Diphosphate + AMP + Cinnamoyl-CoA  (cytoplasm)
   Genes: cluster_1
   Note: Included by getKEGGModelForOrganism (using HMMs)

3. trans-Cinnamate:CoA ligase (AMP-forming), EC 6.2.1.12
   ATP + CoA + trans-Cinnamate <=> Diphosphate + AMP + Cinnamoyl-CoA  (cytoplasm)
   Genes: cluster_1550
   Note: Included by getKEGGModelForOrganism (using HMMs)

4. 4-Coumarate:CoA ligase (AMP-forming), EC 6.2.1.12
   ATP + CoA + 4-Coumarate <=> Diphosphate + AMP + p-Coumaroyl-CoA  (cytoplasm)
   Genes: cluster_1
   Note: Included by getKEGGModelForOrganism (using HMMs)

5. 4-Coumarate:CoA ligase (AMP-forming), EC 6.2.1.12
   ATP + CoA + 4-Coumarate <=> Diphosphate + AMP + p-Coumaroyl-CoA  (cytoplasm)
   Genes: cluster_1550
   Note: Included by getKEGGModelForOrganism (using HMMs)

6. Caffeate:CoA ligase (AMP-forming);, EC 6.2.1.12
   ATP + CoA + Caffeate <=> Diphosphate + AMP + Caffeoyl-CoA  (cytoplasm)
   Genes: cluster_1
   Note: Included by getKEGGModelForOrganism (using HMMs)

7. Caffeate:CoA ligase (AMP-forming);, EC 6.2.1.12
   ATP + CoA + Caffeate <=> Diphosphate + AMP + Caffeoyl-CoA  (cytoplasm)
   Genes: cluster_1550
   Note: Included by getKEGGModelForOrganism (using HMMs)

8. Ferulate:CoA ligase (AMP-forming), EC 6.2.1.12
   ATP + CoA + Ferulate <=> Diphosphate + AMP + Feruloyl-CoA  (cytoplasm)
   Genes: cluster_1
   Note: Included by getKEGGModelForOrganism (using HMMs)

9. Ferulate:CoA ligase (AMP-forming), EC 6.2.1.12
   ATP + CoA + Ferulate <=> Diphosphate + AMP + Feruloyl-CoA  (cytoplasm)
   Genes: cluster_1550
   Note: Included by getKEGGModelForOrganism (using HMMs)

10. Sinapate:CoA ligase (AMP-forming), EC 6.2.1.12
   ATP + CoA + Sinapate <=> Diphosphate + AMP + Sinapoyl-CoA  (cytoplasm)
   Genes: cluster_1
   Note: Included by getKEGGModelForOrganism (using HMMs)

11. Sinapate:CoA ligase (AMP-forming), EC 6.2.1.12
   ATP + CoA + Sinapate <=> Diphosphate + AMP + Sinapoyl-CoA  (cytoplasm)
   Genes: cluster_1550
   Note: Included by getKEGGModelForOrganism (using HMMs)

12. 4-coumarate:CoA ligase (AMP-forming), EC 6.2.1.12
   ATP + CoA + 5-Hydroxyferulic acid <=> Diphosphate + AMP + 5-Hydroxyferuloyl-CoA  (cytoplasm)
   Genes: cluster_1
   Note: Included by getKEGGModelForOrganism (using HMMs)

13. 4-coumarate:CoA ligase (AMP-forming), EC 6.2.1.12
   ATP + CoA + 5-Hydroxyferulic acid <=> Diphosphate + AMP + 5-Hydroxyferuloyl-CoA  (cytoplasm)
   Genes: cluster_1550
   Note: Included by getKEGGModelForOrganism (using HMMs)

14. phenylacrylic acid decarboxylase, EC 4.1.1.102
   4-Coumarate <=> CO2 + 4-Hydroxystyrene  (mitochondrion)
   Genes: cluster_17042
   Note: Included by getKEGGModelForOrganism (using HMMs)

15. rxn02415, EC 4.1.1.102
   Caffeate => CO2 + 3,4-Dihydroxystyrene  (mitochondrion)
   Genes: cluster_17042
   Note: Included by getKEGGModelForOrganism (using HMMs)